One subsystem of AGORA2 Staphylococcus aureus subsp aureus N315, a genome-scale metabolic model of Staphylococcus aureus subsp aureus N315, version 2.01: 10 reactions and 9 genes.

reaction | equation | compartment | EC | gene rule | PMID
5aizc decarboxylase | 5-amino-1-(5-phospho-D-ribosyl)imidazole-4-carboxylate + H+ => 5-amino-1-(5-phospho-D-ribosyl)imidazole + CO2 | cytosol | 4.1.1.21 | (SA_RS05200 and SA_RS05195) or SA_RS05200 or SA_RS05195 | -
adenosine hydrolase | Adenosine + H2O => Adenine + D-ribose | cytosol | 3.2.2.8 | SA_RS01380 | -
Purine-Nucleoside Phosphorylase (Deoxyadenosine) | 2-deoxyadenosine + phosphate <=> 2-Deoxy-D-ribose 1-phosphate + Adenine | cytosol | 2.4.2.1 | SA_RS11145 or SA_RS00825 | -
Purine-Nucleoside Phosphorylase (Deoxyguanosine) | Deoxyguanosine + phosphate <=> 2-Deoxy-D-ribose 1-phosphate + Guanine | cytosol | 2.4.2.1, 2.4.2.4 | SA_RS00825 or SA_RS11145 | -
Purine-Nucleoside Phosphorylase (Deoxyinosine) | Deoxyinosine + phosphate <=> 2-Deoxy-D-ribose 1-phosphate + Hypoxanthine | cytosol | 2.4.2.1, 2.4.2.4 | SA_RS00825 or SA_RS11145 | -
Purine-Nucleoside Phosphorylase (Inosine) | Inosine + phosphate <=> Hypoxanthine + alpha-D-Ribose 1-phosphate | cytosol | 2.4.2.1, 2.4.2.15 | SA_RS00825 or SA_RS11145 | -
Purine-Nucleoside Phosphorylase (Guanosine) | Guanosine + phosphate <=> Guanine + alpha-D-Ribose 1-phosphate | cytosol | 2.4.2.1, 2.4.2.15 | SA_RS11145 or SA_RS00825 | -
5-Nucleotidase (IMP) | H2O + IMP => Inosine + phosphate | cytosol | 3.1.3.5, 3.1.3.99 | SA_RS00265 | -
xanthine phosphoribosyltransferase | 5-Phospho-alpha-D-ribose 1-diphosphate + Xanthine => Diphosphate + Xanthosine 5-phosphate | cytosol | 2.4.2.22, 2.4.2.8 | 158879.11.394.peg | -
Xanthine phosphoribosyltransferase, reversible | Diphosphate + Xanthosine 5-phosphate <=> 5-Phospho-alpha-D-ribose 1-diphosphate + Xanthine | cytosol | 2.4.2.22, 2.4.2.8 | SA_RS02695 or SA_RS02135 | -

Genes: SA_RS05200, SA_RS05195, SA_RS01380, SA_RS00265, SA_RS11145, SA_RS00825, 158879.11.394.peg, SA_RS02695, SA_RS02135

Subsystem: Purine catabolism